1432_or_mb1_mdr_rdr_dp_mb2_lib_bz_fix (JorgeAEP/JorgeEspejel_MasterThesis): Glycolysis
Organism: an organism or community that the file does not name
3 reactions and 4 genes.
The model file names no subsystems; reactions are grouped by the subsystem or pathway that their identifiers have in BiGG, VMH, KEGG or MetaCyc, so a group may be only a fragment of its pathway.

1. Dehydrogluconokinase, EC 2.7.1.13
   2-Dehydro-D-gluconate + ATP + 2 H+ => 6-Phospho-2-dehydro-D-gluconate + ADP  (cytosol)
   Genes: KOCFGI_04972
   Rhea 10788, 10789; KEGG R02658; MetaNetX MNXR94789

2. Phosphogluconate 2 dehydrogenase, EC 1.1.1.43
   6-Phospho-2-dehydro-D-gluconate + NADPH <=> 6-Phospho-D-gluconate + 2 H+ + NADP+  (cytosol)
   Genes: KOCFGI_03321
   Rhea 16817, 16818; KEGG R02034; MetaNetX MNXR102540

3. Gluconate 2 dehydrogenase  periplasm
   D-Gluconate [periplasm] + Ubiquinone-8 [cytosol] <=> 2-Dehydro-D-gluconate [periplasm] + Ubiquinol-8 [cytosol]
   Genes: KOCFGI_00418 and KOCFGI_05723